Phosphatidylcholine Biosynthesis PC(20:1(11Z)/20:0) (SMP0150219, PW151888)

Organism: Bos taurus
Category: Metabolite Pathway / Metabolic
Propagated by homology from SMP0014604

Summary
Phosphatidylcholines (PC) are a class of phospholipids that incorporate a phosphocholine headgroup into a diacylglycerol backbone. They are the most abundant phospholipid in eukaryotic cell membranes and has both structural and signalling roles. In eukaryotes, there exist two phosphatidylcholine biosynthesis pathways: the Kennedy pathway and the methylation pathway. The Kennedy pathway begins with the direct phosphorylation of free choline into phosphocholine followed by conversion into CDP-choline and subsequently phosphatidylcholine. It is the major synthesis route in animals. The methylation pathway involves the 3 successive methylations of phosphatidylethanolamine to form phosphatidylcholine. The first reaction of the Kennedy pathway involves the cytosol-localized enzyme choline/ethanolamine kinase catalyzing the conversion of choline into phosphocholine. Second, choline-phosphate cytidylyltransferase, localized to the endoplasmic reticulum membrane, catalyzes the conversion of phosphocholine to CDP-choline. Last, choline/ethanolaminephosphotransferase catalyzes phosphatidylcholine biosynthesis from CDP-choline. It requires either magnesium or manganese ions as cofactors. A parallel Kennedy pathway forms phosphatidylethanolamine from ethanolamine - the only difference being a different enzyme, ethanolamine-phosphate cytidylyltransferase, catalyzing the second step. Phosphatidylethanolamine is also synthesized from phosphatidylserine in the mitochondrial membrane by phosphatidylserine decarboxylase. Phosphatidylethanolamine funnels into the methylation pathway in which phosphatidylethanolamine N-methyltransferase (PEMT) then catalyzes three sequential N-methylation steps to convert phosphatidylethanolamine to phosphatidylcholine. PEMT uses S-adenosyl-L-methionine as a methyl donor.

Reactions among these elements
1. Ethanolamine + Adenosine triphosphate => O-Phosphoethanolamine + Adenosine diphosphate + Hydrogen Ion; enzyme: Choline/ethanolamine kinase
2. Cytidine triphosphate + O-Phosphoethanolamine => Pyrophosphate + CDP-ethanolamine; enzyme: Ethanolamine-phosphate cytidylyltransferase (PCYT2)
3. CDP-ethanolamine + DG(20:1(11Z)/20:0/0:0) => Cytidine monophosphate + PE(20:1(11Z)/20:0); enzyme: Choline/ethanolaminephosphotransferase
4. S-Adenosylmethionine + PE(20:1(11Z)/20:0) => S-Adenosylhomocysteine + PE-NMe(20:1(11Z)/20:0); enzyme: Phosphatidylethanolamine N-methyltransferase
5. PE-NMe(20:1(11Z)/20:0) + S-Adenosylmethionine => PE-NMe2(20:1(11Z)/20:0) + S-Adenosylhomocysteine; enzyme: Phosphatidylethanolamine N-methyltransferase
6. S-Adenosylmethionine + PE-NMe2(20:1(11Z)/20:0) => S-Adenosylhomocysteine + PC(20:1(11Z)/20:0); enzyme: Phosphatidylethanolamine N-methyltransferase
7. Choline + Adenosine triphosphate => Phosphorylcholine + Adenosine diphosphate; enzyme: Choline/ethanolamine kinase
8. Phosphorylcholine + Cytidine triphosphate + Hydrogen Ion => CDP-Choline + Pyrophosphate; enzyme: Choline-phosphate cytidylyltransferase (PCYT2)
9. CDP-Choline + DG(20:1(11Z)/20:0/0:0) => Cytidine monophosphate + Hydrogen Ion + PC(20:1(11Z)/20:0); enzyme: Choline/ethanolaminephosphotransferase
10. Phosphorylcholine => CDP-Choline; enzyme: Choline-phosphate cytidylyltransferase A (PCYT2)
11. PS(20:1(11Z)/20:0) => PE(20:1(11Z)/20:0) + Carbon dioxide; enzyme: Phosphatidylserine decarboxylase

Proteins
Ethanolamine-phosphate cytidylyltransferase (PCYT2, Q5EA75); Phosphatidylethanolamine N-methyltransferase (PEMT, Q7YRH6); Choline-phosphate cytidylyltransferase; Choline/ethanolamine kinase; Choline/EthanolaminePhosphoTransferase

Genes in the diagram
CHKA, CHPT1

Metabolites
Adenosine diphosphate; Adenosine triphosphate; Carbon dioxide; CDP-Choline; CDP-ethanolamine; Choline; Cytidine monophosphate; Cytidine triphosphate; DG(20:1(11Z)/20:0/0:0); Ethanolamine; Hydrogen Ion; O-Phosphoethanolamine; PC(20:1(11Z)/20:0); PE(20:1(11Z)/20:0); PE-NMe(20:1(11Z)/20:0); PE-NMe2(20:1(11Z)/20:0); Phosphorylcholine; PS(20:1(11Z)/20:0); Pyrophosphate; S-Adenosylhomocysteine; S-Adenosylmethionine

References
PMID 16305752, PMID 19393038, PMID 6859873